Model Exported from COBRA Toolbox (Ampholyt/ppa-yli-comparison): Methane metabolism
Organism: Yarrowia lipolytica CLIB122
3 reactions and 12 genes.

reaction | equation | compartment | EC | gene rule | PMID
formaldehyde dehydrogenase | NAD + formaldehyde + glutathione ⇌ H+_p+1 + NADH + S-formylglutathione | cytoplasm | - | YALI0F09603g | -
S-formylglutathione hydralase | H2O + S-formylglutathione ⇌ H+_p+1 + formate + glutathione | cytoplasm | - | YALI0C20405g | -
formate dehydrogenase | formate + NAD → CO2 + NADH | cytoplasm | - | YALI0A12353g or YALI0B19976g or YALI0B22506g or YALI0C08074g or YALI0C14344g or YALI0E14256g or YALI0E15840g or YALI0F13937g or YALI0F15983g or YALI0F28765g | -